L_lactis_310 (DriesClose/Validation-PaRMMoSaHN): 4-ethylphenol degradation (anaerobic)
Organism: an organism or community that the file does not name
19 reactions and 2 genes.

1. Succinyl-CoA:acetyl-CoA C-acyltransferase (rxn00598_c0), EC 2.3.1.9, 2.3.1.16
   CoA + 3-Oxoadipyl-CoA -> Acetyl-CoA + Succinyl-CoA  (cytosol)
   Genes: MAHDIM_08525 or MAHDIM_10125

2. acetyl-CoA:propanoyl-CoA 2-C-acetyltransferase (rxn00676_c0), EC 2.3.1.9, 2.3.1.16
   Acetyl-CoA + Propionyl-CoA <-> CoA + 2-Methylacetoacetyl-CoA  (cytosol)
   Genes: MAHDIM_08525 or MAHDIM_10125

3. butanoyl-CoA:acetyl-CoA C-butanoyltransferase (rxn00874_c0), EC 2.3.1.9, 2.3.1.16
   Acetyl-CoA + Butyryl-CoA <-> CoA + 3-Oxohexanoyl-CoA  (cytosol)
   Genes: MAHDIM_08525 or MAHDIM_10125

4. Octanoyl-CoA:acetyl-CoA C-acyltransferase (rxn02680_c0), EC 2.3.1.9, 2.3.1.16
   Acetyl-CoA + Octanoyl-CoA <-> CoA + 3-Oxodecanoyl-CoA  (cytosol)
   Genes: MAHDIM_08525 or MAHDIM_10125

5. myristoyl-CoA:acetylCoA C-myristoyltransferase (rxn02804_c0), EC 2.3.1.9, 2.3.1.16
   Acetyl-CoA + Myristoyl-CoA <-> CoA + 3-Oxopalmitoyl-CoA  (cytosol)
   Genes: MAHDIM_08525 or MAHDIM_10125

6. Decanoyl-CoA:acetyl-CoA C-acyltransferase (rxn03243_c0), EC 2.3.1.9, 2.3.1.16
   Acetyl-CoA + Decanoyl-CoA <-> CoA + 3-Oxododecanoyl-CoA  (cytosol)
   Genes: MAHDIM_08525 or MAHDIM_10125

7. Hexanoyl-CoA:acetyl-CoA C-acyltransferase (rxn03248_c0), EC 2.3.1.9, 2.3.1.16
   Acetyl-CoA + Hexanoyl-CoA <-> CoA + 3-Oxooctanoyl-CoA  (cytosol)
   Genes: MAHDIM_08525 or MAHDIM_10125

8. rxn03796 (rxn03796_c0), EC 2.3.1.9, 2.3.1.16
   CoA + Benzoyl acetyl-CoA <-> H+ + Acetyl-CoA + Benzoyl-CoA  (cytosol)
   Genes: MAHDIM_08525 or MAHDIM_10125

9. Acyl-CoA:acetyl-CoA C-acyltransferase (rxn05831_c0), EC 2.3.1.9, 2.3.1.16
   Acetyl-CoA + Acyl-CoA <-> CoA + 3-Oxoacyl-CoA  (cytosol)
   Genes: MAHDIM_08525 or MAHDIM_10125

10. Lauroyl-CoA:acetyl-CoA C-acyltransferase (rxn06510_c0), EC 2.3.1.9, 2.3.1.16
   Acetyl-CoA + Lauroyl-CoA <-> CoA + 3-Oxotetradecanoyl-CoA  (cytosol)
   Genes: MAHDIM_08525 or MAHDIM_10125

11. rxn07681 (rxn07681_c0), EC 2.3.1.9, 2.3.1.16
   Acetyl-CoA + OPC6-CoA <-> CoA + 3-Oxo-OPC8-CoA  (cytosol)
   Genes: MAHDIM_08525 or MAHDIM_10125

12. rxn07685 (rxn07685_c0), EC 2.3.1.9, 2.3.1.16
   Acetyl-CoA + OPC4-CoA <-> CoA + 3-Oxo-OPC6-CoA  (cytosol)
   Genes: MAHDIM_08525 or MAHDIM_10125

13. rxn07689 (rxn07689_c0), EC 2.3.1.9, 2.3.1.16
   Acetyl-CoA + (+)-7-Isojasmonic acid CoA <-> CoA + 3-Oxo-OPC4-CoA  (cytosol)
   Genes: MAHDIM_08525 or MAHDIM_10125

14. rxn07727 (rxn07727_c0), EC 2.3.1.9, 2.3.1.16
   Acetyl-CoA + (4Z,7Z,10Z,13Z,16Z,19Z)-Docosahexaenoyl-CoA <-> CoA + (6Z,9Z,12Z,15Z,18Z,21Z)-3-Oxotetracosahexa-6,9,12,15,18,21-enoyl-CoA  (cytosol)
   Genes: MAHDIM_08525 or MAHDIM_10125

15. rxn07743 (rxn07743_c0), EC 2.3.1.9, 2.3.1.16
   Acetyl-CoA + (4Z,7Z,10Z,13Z,16Z)-Docosapentaenoyl-CoA <-> CoA + (6Z,9Z,12Z,15Z,18Z)-3-Oxotetracosapenta-6,9,12,15,18-enoyl-CoA  (cytosol)
   Genes: MAHDIM_08525 or MAHDIM_10125

16. 7-methyl-3-oxo-6-octenoyl-CoA:acetyl-CoA C-acyltransferase (rxn07880_c0), EC 2.3.1.9, 2.3.1.16
   CoA + 7-Methyl-3-oxo-6-octenoyl-CoA <-> Acetyl-CoA + 5-Methylhex-4-enoyl-CoA  (cytosol)
   Genes: MAHDIM_08525 or MAHDIM_10125

17. 3-methylcrotonyl-CoA:acetyl-CoA C-acyltransferase (rxn07884_c0), EC 2.3.1.9, 2.3.1.16
   CoA + 5-Methyl-3-oxo-4-hexenoyl-CoA <-> H+ + Acetyl-CoA + Dimethylacryloyl-CoA  (cytosol)
   Genes: MAHDIM_08525 or MAHDIM_10125

18. acetyl-CoA C-acyltransferase, putative / 3-ketoacyl-CoA thiolase, putative (rxn03288_c0), EC 2.3.1.9, 2.3.1.16
   CoA + 3alpha,7alpha-Dihydroxy-5beta-24-oxocholestanoyl-CoA -> Propionyl-CoA + Chenodeoxyglycocholoyl-CoA  (cytosol)
   Genes: MAHDIM_08525 or MAHDIM_10125

19. 3-ketoacyl-CoA thiolase (rxn08767_c0), EC 2.3.1.9, 2.3.1.16
   CoA + 3-Oxostearoyl-CoA -> H+ + Acetyl-CoA + Palmitoyl-CoA  (cytosol)
   Genes: MAHDIM_08525 or MAHDIM_10125